One subsystem of filtered-Reactions.tbl (DriesClose/Validation-PaRMMoSaHN), a genome-scale metabolic model of an organism or community that the file does not name: 4 reactions and 1 gene.

1. D-glucuronate aldose-ketose-isomerase, EC 5.3.1.12
   Glucuronate ⇌ D-Fructuronate  (cytosol)
   Genes: MAHDIM_09190

2. D-glucuronate aldose-ketose-isomerase, EC 5.3.1.12
   beta-D-Glucuronic acid ⇌ D-Fructuronate  (cytosol)
   Genes: MAHDIM_09190

3. D-Galacturonate aldose-ketose-isomerase, EC 5.3.1.12
   D-Galacturonate ⇌ D-Tagaturonate  (cytosol)
   Genes: MAHDIM_09190

4. D-Galacturonate aldose-ketose-isomerase, EC 5.3.1.12
   galacturonate ⇌ D-Tagaturonate  (cytosol)
   Genes: MAHDIM_09190

Subsystem: beta-D-glucuronide and D-glucuronate degradation